One subsystem of KBase model GCF_000007705.1, a genome-scale metabolic model of Chromobacterium violaceum ATCC 12472: 16 reactions and 19 genes.
The model file names no subsystems; reactions are grouped by the subsystem or pathway that their identifiers have in BiGG, VMH, KEGG or MetaCyc, so a group may be only a fragment of its pathway.

reaction | equation | compartment | EC | gene rule | PMID
5-Amino-2-oxopentanoate:2-oxoglutarate aminotransferase | 2-Oxoglutarate + L-histidinol-phosphate <-> L-Glutamate + imidazole acetol-phosphate | cytosol | 2.6.1.9 | hisC | -
N-Formyl-L-glutamate amidohydrolase | H2O + N-Formyl-L-glutamate <-> L-Glutamate + Formate | cytosol | 3.5.1.68 | CV_RS13665 | -
N-Formimino-L-glutamate formiminohydrolase | L-Glutamate + Formamide -> H2O + N-Formimino-L-glutamate | cytosol | 3.5.3.8 | hutG | -
1-(5-phospho-D-ribosyl)-ATP:diphosphate phospho-alpha-D-ribosyl-transferase | ATP + PRPP -> PPi + H+ + Phosphoribosyl-ATP | cytosol | 2.4.2.17 | hisG or CV_RS17440 | -
Phosphoribosyl-ATP pyrophosphohydrolase | H2O + Phosphoribosyl-ATP -> PPi + 2 H+ + Phosphoribosyl-AMP | cytosol | 3.6.1.31 | hisI and CV_RS03045 | -
1-(5-phospho-D-ribosyl)-AMP 1,6-hydrolase | H2O + Phosphoribosyl-AMP <-> phosphoribosylformiminoaicar-phosphate | cytosol | 3.5.4.19 | hisI and CV_RS03045 | -
N-(5'-Phospho-D-ribosylformimino)-5-amino-1- (5''-phospho-D-ribosyl)-4-imidazolecarboxamide ketol-isomerase | H+ + phosphoribosylformiminoaicar-phosphate <-> phosphoribulosylformimino-AICAR-phosphate | cytosol | 5.3.1.16 | hisA | -
Imidazole-glycerol-3-phosphate synthase | L-Glutamine + phosphoribulosylformimino-AICAR-phosphate -> L-Glutamate + 2 H+ + D-erythro-imidazol-glycerol-phosphate + AICAR | cytosol | 2.4.2.-, 4.1.3.-, 4.3.2.10 | hisF and hisH | -
D-erythro-1-(Imidazol-4-yl)glycerol 3-phosphate hydro-lyase | D-erythro-imidazol-glycerol-phosphate -> H2O + imidazole acetol-phosphate | cytosol | 4.2.1.19 | hisB | -
L-Histidinol-phosphate phosphohydrolase | H2O + L-histidinol-phosphate -> Phosphate + L-Histidinol | cytosol | 3.1.3.15 | gmhB | -
L-Histidinol:NAD+ oxidoreductase | NAD + L-Histidinol <-> NADH + H+ + L-Histidinal | cytosol | 1.1.1.23 | hisD | -
L-Histidinal:NAD+ oxidoreductase | H2O + NAD + L-Histidinal -> NADH + 2 H+ + L-Histidine | cytosol | 1.1.1.23 | hisD | -
L-histidine ammonia-lyase (urocanate-forming) | L-Histidine -> NH3 + Urocanate | cytosol | 4.3.1.3 | hutH | -
4,5-Dihydro-4-oxo-5-imidazolepropanoate hydro-lyase | H+ + 4-Imidazolone-5-propanoate <-> H2O + Urocanate | cytosol | 4.2.1.49 | hutU | -
4-imidazolone-5-propanoate amidohydrolase | H2O + H+ + 4-Imidazolone-5-propanoate -> N-Formimino-L-glutamate | cytosol | 3.5.2.7 | hutI | -
Imidazole acetaldehyde:NAD+ oxidoreductase | H2O + NAD + Imidazole acetaldehyde -> NADH + 2 H+ + 4-Imidazoleacetate | cytosol | 1.2.1.3 | adh and CV_RS05975 and CV_RS12175 | -

Subsystem: Histidine metabolism